filtered-Reactions.tbl (DriesClose/Validation-PaRMMoSaHN): L-phenylalanine degradation VI (Stickland reaction)
Organism: an organism or community that the file does not name
3 reactions and 3 genes.

1. L-Tryptophan:2-oxoglutarate aminotransferase (rxn00483_c0), EC 2.6.1.1, 2.6.1.57, 2.6.1.27
   2-Oxoglutarate + L-Tryptophan <-> L-Glutamate + Indolepyruvate  (cytosol)
   Genes: MAHDIM_00625 or MAHDIM_01400 or MAHDIM_10410

2. L-Phenylalanine:2-oxoglutarate aminotransferase (rxn00493_c0), EC 2.6.1.1, 2.6.1.57, 2.6.1.27
   2-Oxoglutarate + L-Phenylalanine <-> L-Glutamate + Phenylpyruvate  (cytosol)
   Genes: MAHDIM_00625 or MAHDIM_01400 or MAHDIM_10410

3. 5-Hydroxy-L-tryptophan:2-oxoglutarate aminotransferase (rxn01947_c0), EC 2.6.1.1, 2.6.1.57, 2.6.1.27
   2-Oxoglutarate + 5-Hydroxy-L-tryptophan <-> L-Glutamate + 5-Hydroxyindolepyruvate  (cytosol)
   Genes: MAHDIM_00625 or MAHDIM_01400 or MAHDIM_10410

Genes: MAHDIM_00625, MAHDIM_01400, MAHDIM_10410